One subsystem of SRR9220699.asm1 (Gibbons-Lab/2021_microbiome_course_data), a genome-scale metabolic model of an organism or community that the file does not name: 8 reactions and 3 genes.
The model file names no subsystems; reactions are grouped by the subsystem or pathway that their identifiers have in BiGG, VMH, KEGG or MetaCyc, so a group may be only a fragment of its pathway.

reaction | equation | compartment | EC | gene rule | PMID
L-aminoadipate-semialdehyde dehydrogenase (NADH) | L 2 Aminoadipate 6 semialdehyde + H2O + NAD+ -> L 2 Aminoadipate + 2 H+ + NADH | cytosol | 1.2.1.31 | - | -
2 aminoadipate transaminase | 2 Oxoadipate + L-Glutamate <-> L 2 Aminoadipate + 2-Oxoglutarate | cytosol | 2.6.1.39 | k141_49_73 | -
5-aminopentanoate:2-oxoglutarate aminotransferase | 5-Aminopentanoate + 2-Oxoglutarate <-> L-Glutamate + 5-Oxopentanoate | cytosol | 2.6.1.48 | - | -
Glutarate-semialdehyde:NAD+ oxidoreductase | H2O + NAD+ + 5-Oxopentanoate <-> Glutarate + 2 H+ + NADH | cytosol | 1.2.1.20 | k141_112_4 | -
Glutaryl-CoA synthetase | ATP + CoA + Glutarate -> ADP + Glutaryl-CoA mitochondria + Phosphate | cytosol | 6.2.1.6 | - | -
Glutaryl CoAdihydrolipoamide S succinyltransferase | S-Glutaryldihydrolipoamide + CoA <-> Dihydrolipoamide + Glutaryl-CoA mitochondria | cytosol | 2.3.1.61 | k141_49_36 | -
Glutaryl-CoA dehydrogenase (citosol) | FAD + Glutaryl-CoA mitochondria + H+ -> Crotonoyl-CoA + CO2 + FADH2 | cytosol | 1.3.8.6, 1.3.99.7 | - | -
2 Oxoadipatelipoamde 2 oxidoreductase decarboxylating and acceptor succinylating | 2 Oxoadipate + H+ + Lipoamide -> S-Glutaryldihydrolipoamide + CO2 | cytosol | 1.2.4.2 | k141_49_36 | -

Subsystem: Lysine metabolism